Reactions with no subsystem in Homo sapiens (part 23 of 94)
Subsystem of ecHuman-GEM-isozyme (HanhanXioyoge/ECOMAP), a genome-scale metabolic model of Homo sapiens. It holds 22044 reactions and 1890 genes.

5821. (reversible), EC 2.3.1.21
   (13Z,16Z)-docosadienoylcarnitine + CoA + H+ -> (13Z,16Z)-docosadienoyl-CoA + L-carnitine  (cytosol)
   Genes: CPT1C

5822. MAR02771_EXP_3, EC 2.3.1.21
   (13Z,16Z)-docosadienoyl-CoA + L-carnitine -> (13Z,16Z)-docosadienoylcarnitine + CoA + H+  (cytosol)
   Genes: CPT1B

5823. (reversible), EC 2.3.1.21
   (13Z,16Z)-docosadienoylcarnitine + CoA + H+ -> (13Z,16Z)-docosadienoyl-CoA + L-carnitine  (cytosol)
   Genes: CPT1B

5824. MAR02768_EXP_2, EC 2.3.1.21
   (11Z,14Z)-eicosadienoyl-CoA + L-carnitine -> CoA + eicosadienoylcarnitine  (cytosol)
   Genes: CPT1C

5825. (reversible), EC 2.3.1.21
   CoA + eicosadienoylcarnitine -> (11Z,14Z)-eicosadienoyl-CoA + L-carnitine  (cytosol)
   Genes: CPT1C

5826. MAR02433_EXP_2, EC 2.3.1.199
   (11Z,14Z)-eicosadienoyl-CoA + H+ + malonyl-CoA -> 3-oxodocasa-cis,cis-13,16-dienoyl-CoA + CO2 + CoA  (cytosol)
   Genes: ELOVL1

5827. MAR02433_EXP_3, EC 2.3.1.199
   (11Z,14Z)-eicosadienoyl-CoA + H+ + malonyl-CoA -> 3-oxodocasa-cis,cis-13,16-dienoyl-CoA + CO2 + CoA  (cytosol)
   Genes: ELOVL4

5828. MAR02433_EXP_4, EC 2.3.1.199
   (11Z,14Z)-eicosadienoyl-CoA + H+ + malonyl-CoA -> 3-oxodocasa-cis,cis-13,16-dienoyl-CoA + CO2 + CoA  (cytosol)
   Genes: ELOVL3

5829. MAR02433_EXP_5, EC 2.3.1.199
   (11Z,14Z)-eicosadienoyl-CoA + H+ + malonyl-CoA -> 3-oxodocasa-cis,cis-13,16-dienoyl-CoA + CO2 + CoA  (cytosol)
   Genes: ELOVL7

5830. MAR02433_EXP_6, EC 2.3.1.199
   (11Z,14Z)-eicosadienoyl-CoA + H+ + malonyl-CoA -> 3-oxodocasa-cis,cis-13,16-dienoyl-CoA + CO2 + CoA  (cytosol)
   Genes: ELOVL6

5831. MAR02433_EXP_7, EC 2.3.1.199
   (11Z,14Z)-eicosadienoyl-CoA + H+ + malonyl-CoA -> 3-oxodocasa-cis,cis-13,16-dienoyl-CoA + CO2 + CoA  (cytosol)
   Genes: ELOVL2

5832. MAR02768_EXP_3, EC 2.3.1.21
   (11Z,14Z)-eicosadienoyl-CoA + L-carnitine -> CoA + eicosadienoylcarnitine  (cytosol)
   Genes: CPT1B

5833. (reversible), EC 2.3.1.21
   CoA + eicosadienoylcarnitine -> (11Z,14Z)-eicosadienoyl-CoA + L-carnitine  (cytosol)
   Genes: CPT1B

5834. Acylcoa Hydrolase, Cis, Cis-11, 14-Eicosadienoyl Coenzyme A, EC 3.1.2.2
   (11Z,14Z)-eicosadienoyl-CoA + H2O -> CoA + H+ + Cis,Cis-11,14-Eicosadienoic Acid  (cytosol)

5835. MAR02877_EXP_1, EC 2.3.1.21
   12,15,18,21-tetracosatetraenoyl-CoA + L-carnitine -> 12,15,18,21-tetracosatetraenoylcarnitine + CoA  (cytosol)
   Genes: CPT1A

5836. (reversible), EC 2.3.1.21
   12,15,18,21-tetracosatetraenoylcarnitine + CoA -> 12,15,18,21-tetracosatetraenoyl-CoA + L-carnitine  (cytosol)
   Genes: CPT1A

5837. (reversible), EC 6.2.1.3
   12,15,18,21-tetracosatetraenoyl-CoA + AMP + PPi -> 12,15,18,21-tetracosatetraenoic acid + ATP + CoA  (cytosol)
   Genes: ACSL4

5838. MAR00393_EXP_1, EC 6.2.1.3
   12,15,18,21-tetracosatetraenoic acid + ATP + CoA -> 12,15,18,21-tetracosatetraenoyl-CoA + AMP + PPi  (cytosol)
   Genes: ACSL4

5839. (reversible), EC 6.2.1.3
   12,15,18,21-tetracosatetraenoyl-CoA + AMP + PPi -> 12,15,18,21-tetracosatetraenoic acid + ATP + CoA  (cytosol)
   Genes: ACSBG1

5840. MAR00393_EXP_2, EC 6.2.1.3
   12,15,18,21-tetracosatetraenoic acid + ATP + CoA -> 12,15,18,21-tetracosatetraenoyl-CoA + AMP + PPi  (cytosol)
   Genes: ACSBG1

5841. (reversible), EC 6.2.1.3
   12,15,18,21-tetracosatetraenoyl-CoA + AMP + PPi -> 12,15,18,21-tetracosatetraenoic acid + ATP + CoA  (cytosol)
   Genes: ACSL3

5842. MAR00393_EXP_3, EC 6.2.1.3
   12,15,18,21-tetracosatetraenoic acid + ATP + CoA -> 12,15,18,21-tetracosatetraenoyl-CoA + AMP + PPi  (cytosol)
   Genes: ACSL3

5843. (reversible), EC 6.2.1.3
   12,15,18,21-tetracosatetraenoyl-CoA + AMP + PPi -> 12,15,18,21-tetracosatetraenoic acid + ATP + CoA  (cytosol)
   Genes: ACSBG2

5844. MAR00393_EXP_4, EC 6.2.1.3
   12,15,18,21-tetracosatetraenoic acid + ATP + CoA -> 12,15,18,21-tetracosatetraenoyl-CoA + AMP + PPi  (cytosol)
   Genes: ACSBG2

5845. (reversible), EC 6.2.1.3
   12,15,18,21-tetracosatetraenoyl-CoA + AMP + PPi -> 12,15,18,21-tetracosatetraenoic acid + ATP + CoA  (cytosol)
   Genes: SLC27A2

5846. MAR00393_EXP_5, EC 6.2.1.3
   12,15,18,21-tetracosatetraenoic acid + ATP + CoA -> 12,15,18,21-tetracosatetraenoyl-CoA + AMP + PPi  (cytosol)
   Genes: SLC27A2

5847. (reversible), EC 6.2.1.3
   12,15,18,21-tetracosatetraenoyl-CoA + AMP + PPi -> 12,15,18,21-tetracosatetraenoic acid + ATP + CoA  (cytosol)
   Genes: ACSL1

5848. MAR00393_EXP_6, EC 6.2.1.3
   12,15,18,21-tetracosatetraenoic acid + ATP + CoA -> 12,15,18,21-tetracosatetraenoyl-CoA + AMP + PPi  (cytosol)
   Genes: ACSL1

5849. (reversible), EC 6.2.1.3
   12,15,18,21-tetracosatetraenoyl-CoA + AMP + PPi -> 12,15,18,21-tetracosatetraenoic acid + ATP + CoA  (cytosol)
   Genes: ACSL6

5850. MAR00393_EXP_7, EC 6.2.1.3
   12,15,18,21-tetracosatetraenoic acid + ATP + CoA -> 12,15,18,21-tetracosatetraenoyl-CoA + AMP + PPi  (cytosol)
   Genes: ACSL6

5851. (reversible), EC 6.2.1.3
   12,15,18,21-tetracosatetraenoyl-CoA + AMP + PPi -> 12,15,18,21-tetracosatetraenoic acid + ATP + CoA  (cytosol)
   Genes: ACSL5

5852. MAR00393_EXP_8, EC 6.2.1.3
   12,15,18,21-tetracosatetraenoic acid + ATP + CoA -> 12,15,18,21-tetracosatetraenoyl-CoA + AMP + PPi  (cytosol)
   Genes: ACSL5

5853. MAR00394_EXP_1, EC 3.1.2.2
   12,15,18,21-tetracosatetraenoyl-CoA + H2O -> 12,15,18,21-tetracosatetraenoic acid + CoA + H+  (cytosol)
   Genes: ACOT7

5854. MAR00394_EXP_2, EC 3.1.2.2
   12,15,18,21-tetracosatetraenoyl-CoA + H2O -> 12,15,18,21-tetracosatetraenoic acid + CoA + H+  (cytosol)
   Genes: ACOT2

5855. MAR00394_EXP_3, EC 3.1.2.2
   12,15,18,21-tetracosatetraenoyl-CoA + H2O -> 12,15,18,21-tetracosatetraenoic acid + CoA + H+  (cytosol)
   Genes: BAAT

5856. MAR00394_EXP_4, EC 3.1.2.2
   12,15,18,21-tetracosatetraenoyl-CoA + H2O -> 12,15,18,21-tetracosatetraenoic acid + CoA + H+  (cytosol)
   Genes: ACOT4

5857. MAR00394_EXP_5, EC 3.1.2.2
   12,15,18,21-tetracosatetraenoyl-CoA + H2O -> 12,15,18,21-tetracosatetraenoic acid + CoA + H+  (cytosol)
   Genes: ACOT1

5858. MAR00394_EXP_6, EC 3.1.2.2
   12,15,18,21-tetracosatetraenoyl-CoA + H2O -> 12,15,18,21-tetracosatetraenoic acid + CoA + H+  (cytosol)
   Genes: ACOT6

5859. MAR02877_EXP_2, EC 2.3.1.21
   12,15,18,21-tetracosatetraenoyl-CoA + L-carnitine -> 12,15,18,21-tetracosatetraenoylcarnitine + CoA  (cytosol)
   Genes: CPT1C

5860. (reversible), EC 2.3.1.21
   12,15,18,21-tetracosatetraenoylcarnitine + CoA -> 12,15,18,21-tetracosatetraenoyl-CoA + L-carnitine  (cytosol)
   Genes: CPT1C

5861. MAR02877_EXP_3, EC 2.3.1.21
   12,15,18,21-tetracosatetraenoyl-CoA + L-carnitine -> 12,15,18,21-tetracosatetraenoylcarnitine + CoA  (cytosol)
   Genes: CPT1B

5862. (reversible), EC 2.3.1.21
   12,15,18,21-tetracosatetraenoylcarnitine + CoA -> 12,15,18,21-tetracosatetraenoyl-CoA + L-carnitine  (cytosol)
   Genes: CPT1B

5863. (reversible), EC 2.3.1.21
   L-carnitine + tricosanoyl-CoA -> CoA + tricosanoylcarnitine  (cytosol)
   Genes: CPT1C

5864. MAR02906_EXP_2, EC 2.3.1.21
   CoA + tricosanoylcarnitine -> L-carnitine + tricosanoyl-CoA  (cytosol)
   Genes: CPT1C

5865. (reversible), EC 2.3.1.21
   L-carnitine + tricosanoyl-CoA -> CoA + tricosanoylcarnitine  (cytosol)
   Genes: CPT1B

5866. MAR02906_EXP_3, EC 2.3.1.21
   CoA + tricosanoylcarnitine -> L-carnitine + tricosanoyl-CoA  (cytosol)
   Genes: CPT1B

5867. (reversible), EC 2.3.1.21
   L-carnitine + tetracosanoyl-CoA -> CoA + tetracosanoylcarnitine  (cytosol)
   Genes: CPT1A

5868. MAR02909_EXP_1, EC 2.3.1.21
   CoA + tetracosanoylcarnitine -> L-carnitine + tetracosanoyl-CoA  (cytosol)
   Genes: CPT1A

5869. (reversible), EC 2.3.1.21
   L-carnitine + tetracosanoyl-CoA -> CoA + tetracosanoylcarnitine  (cytosol)
   Genes: CPT1C

5870. MAR02909_EXP_2, EC 2.3.1.21
   CoA + tetracosanoylcarnitine -> L-carnitine + tetracosanoyl-CoA  (cytosol)
   Genes: CPT1C

5871. (reversible), EC 2.3.1.21
   L-carnitine + tetracosanoyl-CoA -> CoA + tetracosanoylcarnitine  (cytosol)
   Genes: CPT1B

5872. MAR02909_EXP_3, EC 2.3.1.21
   CoA + tetracosanoylcarnitine -> L-carnitine + tetracosanoyl-CoA  (cytosol)
   Genes: CPT1B

5873. MAR02912_EXP_1, EC 2.3.1.21
   (15Z)-tetracosenoyl-CoA + L-carnitine -> (15Z)-tetracosenoylcarnitine + CoA  (cytosol)
   Genes: CPT1A

5874. (reversible), EC 2.3.1.21
   (15Z)-tetracosenoylcarnitine + CoA -> (15Z)-tetracosenoyl-CoA + L-carnitine  (cytosol)
   Genes: CPT1A

5875. MAR02332_EXP_2, EC 2.3.1.199
   (15Z)-tetracosenoyl-CoA + H+ + malonyl-CoA -> 3-oxo-hexacosenoyl-CoA + CO2 + CoA  (cytosol)
   Genes: ELOVL1

5876. MAR02332_EXP_3, EC 2.3.1.199
   (15Z)-tetracosenoyl-CoA + H+ + malonyl-CoA -> 3-oxo-hexacosenoyl-CoA + CO2 + CoA  (cytosol)
   Genes: ELOVL4

5877. MAR02332_EXP_4, EC 2.3.1.199
   (15Z)-tetracosenoyl-CoA + H+ + malonyl-CoA -> 3-oxo-hexacosenoyl-CoA + CO2 + CoA  (cytosol)
   Genes: ELOVL3

5878. MAR02332_EXP_5, EC 2.3.1.199
   (15Z)-tetracosenoyl-CoA + H+ + malonyl-CoA -> 3-oxo-hexacosenoyl-CoA + CO2 + CoA  (cytosol)
   Genes: ELOVL7

5879. MAR02332_EXP_6, EC 2.3.1.199
   (15Z)-tetracosenoyl-CoA + H+ + malonyl-CoA -> 3-oxo-hexacosenoyl-CoA + CO2 + CoA  (cytosol)
   Genes: ELOVL6

5880. MAR02332_EXP_7, EC 2.3.1.199
   (15Z)-tetracosenoyl-CoA + H+ + malonyl-CoA -> 3-oxo-hexacosenoyl-CoA + CO2 + CoA  (cytosol)
   Genes: ELOVL2

5881. MAR02912_EXP_2, EC 2.3.1.21
   (15Z)-tetracosenoyl-CoA + L-carnitine -> (15Z)-tetracosenoylcarnitine + CoA  (cytosol)
   Genes: CPT1C

5882. (reversible), EC 2.3.1.21
   (15Z)-tetracosenoylcarnitine + CoA -> (15Z)-tetracosenoyl-CoA + L-carnitine  (cytosol)
   Genes: CPT1C

5883. MAR02912_EXP_3, EC 2.3.1.21
   (15Z)-tetracosenoyl-CoA + L-carnitine -> (15Z)-tetracosenoylcarnitine + CoA  (cytosol)
   Genes: CPT1B

5884. (reversible), EC 2.3.1.21
   (15Z)-tetracosenoylcarnitine + CoA -> (15Z)-tetracosenoyl-CoA + L-carnitine  (cytosol)
   Genes: CPT1B

5885. MAR02921_EXP_1, EC 2.3.1.21
   (9Z,12Z,15Z,18Z,21Z)-tetracosapentaenoyl-CoA + L-carnitine -> (9Z,12Z,15Z,18Z,21Z)-tetracosapentaenoylcarnitine + CoA  (cytosol)
   Genes: CPT1A

5886. (reversible), EC 2.3.1.21
   (9Z,12Z,15Z,18Z,21Z)-tetracosapentaenoylcarnitine + CoA -> (9Z,12Z,15Z,18Z,21Z)-tetracosapentaenoyl-CoA + L-carnitine  (cytosol)
   Genes: CPT1A

5887. MAR02505_EXP_2, EC 1.14.19.3
   (9Z,12Z,15Z,18Z,21Z)-tetracosapentaenoyl-CoA + H+ + NADH + O2 -> (6Z,9Z,12Z,15Z,18Z,21Z)-tetracosahexaenoyl-CoA + 2 H2O + NAD+  (cytosol)
   Genes: FADS1

5888. MAR02505_EXP_3, EC 1.14.19.3
   (9Z,12Z,15Z,18Z,21Z)-tetracosapentaenoyl-CoA + H+ + NADH + O2 -> (6Z,9Z,12Z,15Z,18Z,21Z)-tetracosahexaenoyl-CoA + 2 H2O + NAD+  (cytosol)
   Genes: FADS3

5889. MAR02921_EXP_2, EC 2.3.1.21
   (9Z,12Z,15Z,18Z,21Z)-tetracosapentaenoyl-CoA + L-carnitine -> (9Z,12Z,15Z,18Z,21Z)-tetracosapentaenoylcarnitine + CoA  (cytosol)
   Genes: CPT1C

5890. (reversible), EC 2.3.1.21
   (9Z,12Z,15Z,18Z,21Z)-tetracosapentaenoylcarnitine + CoA -> (9Z,12Z,15Z,18Z,21Z)-tetracosapentaenoyl-CoA + L-carnitine  (cytosol)
   Genes: CPT1C

5891. MAR02921_EXP_3, EC 2.3.1.21
   (9Z,12Z,15Z,18Z,21Z)-tetracosapentaenoyl-CoA + L-carnitine -> (9Z,12Z,15Z,18Z,21Z)-tetracosapentaenoylcarnitine + CoA  (cytosol)
   Genes: CPT1B

5892. (reversible), EC 2.3.1.21
   (9Z,12Z,15Z,18Z,21Z)-tetracosapentaenoylcarnitine + CoA -> (9Z,12Z,15Z,18Z,21Z)-tetracosapentaenoyl-CoA + L-carnitine  (cytosol)
   Genes: CPT1B

5893. Octanoyl-CoA:L-carnitine O-octanoyltransferase (reversible), EC 2.3.1.21
   L-carnitine + octanoyl-CoA -> CoA + L-octanoylcarnitine  (cytosol)
   Genes: CPT1A

5894. Octanoyl-CoA:L-carnitine O-octanoyltransferase, EC 2.3.1.21
   CoA + L-octanoylcarnitine -> L-carnitine + octanoyl-CoA  (cytosol)
   Genes: CPT1A

5895. Octanoyl-CoA:L-carnitine O-octanoyltransferase (reversible), EC 2.3.1.21
   L-carnitine + octanoyl-CoA -> CoA + L-octanoylcarnitine  (cytosol)
   Genes: CPT1C

5896. Octanoyl-CoA:L-carnitine O-octanoyltransferase, EC 2.3.1.21
   CoA + L-octanoylcarnitine -> L-carnitine + octanoyl-CoA  (cytosol)
   Genes: CPT1C

5897. Octanoyl-CoA:L-carnitine O-octanoyltransferase (reversible), EC 2.3.1.21
   L-carnitine + octanoyl-CoA -> CoA + L-octanoylcarnitine  (cytosol)
   Genes: CPT1B

5898. Octanoyl-CoA:L-carnitine O-octanoyltransferase, EC 2.3.1.21
   CoA + L-octanoylcarnitine -> L-carnitine + octanoyl-CoA  (cytosol)
   Genes: CPT1B

5899. MAR03521
   4(R),8-dimethyl-nonanoyl-CoA + L-carnitine -> 4,8-dimethylnonanoylcarnitine + CoA  (cytosol)

5900. (reversible)
   4,8-dimethylnonanoylcarnitine + CoA -> 4(R),8-dimethyl-nonanoyl-CoA + L-carnitine  (cytosol)

5901. Production of Decanoylcarnitine
   decanoyl-CoA + L-carnitine -> CoA + Decanoyl Carnitine  (cytosol)
   Genes: CPT1A

5902. Production of Decanoylcarnitine (reversible)
   CoA + Decanoyl Carnitine -> decanoyl-CoA + L-carnitine  (cytosol)
   Genes: CPT1A

5903. Production of Decanoylcarnitine
   decanoyl-CoA + L-carnitine -> CoA + Decanoyl Carnitine  (cytosol)
   Genes: CPT1C

5904. Production of Decanoylcarnitine (reversible)
   CoA + Decanoyl Carnitine -> decanoyl-CoA + L-carnitine  (cytosol)
   Genes: CPT1C

5905. Production of Decanoylcarnitine
   decanoyl-CoA + L-carnitine -> CoA + Decanoyl Carnitine  (cytosol)
   Genes: CPT1B

5906. Production of Decanoylcarnitine (reversible)
   CoA + Decanoyl Carnitine -> decanoyl-CoA + L-carnitine  (cytosol)
   Genes: CPT1B

5907. Production of Sebacoylcarnitine
   L-carnitine + Sebacoyl Coenzyme A -> CoA + Sebacoyl Carnitine  (cytosol)
   Genes: CPT1A

5908. Production of Sebacoylcarnitine (reversible)
   CoA + Sebacoyl Carnitine -> L-carnitine + Sebacoyl Coenzyme A  (cytosol)
   Genes: CPT1A

5909. Production of Sebacoylcarnitine
   L-carnitine + Sebacoyl Coenzyme A -> CoA + Sebacoyl Carnitine  (cytosol)
   Genes: CPT1C

5910. Production of Sebacoylcarnitine (reversible)
   CoA + Sebacoyl Carnitine -> L-carnitine + Sebacoyl Coenzyme A  (cytosol)
   Genes: CPT1C

5911. Production of Sebacoylcarnitine
   L-carnitine + Sebacoyl Coenzyme A -> CoA + Sebacoyl Carnitine  (cytosol)
   Genes: CPT1B

5912. Production of Sebacoylcarnitine (reversible)
   CoA + Sebacoyl Carnitine -> L-carnitine + Sebacoyl Coenzyme A  (cytosol)
   Genes: CPT1B

5913. Production of 3-Ohdecanoylcarnitinec
   (S)-hydroxydecanoyl-CoA + L-carnitine -> CoA + 3-Hydroxydecanoylcarnitine  (cytosol)
   Genes: CPT1A

5914. Production of 3-Ohdecanoylcarnitinec (reversible)
   CoA + 3-Hydroxydecanoylcarnitine -> (S)-hydroxydecanoyl-CoA + L-carnitine  (cytosol)
   Genes: CPT1A

5915. Production of 3-Ohdecanoylcarnitinec
   (S)-hydroxydecanoyl-CoA + L-carnitine -> CoA + 3-Hydroxydecanoylcarnitine  (cytosol)
   Genes: CPT1C

5916. Production of 3-Ohdecanoylcarnitinec (reversible)
   CoA + 3-Hydroxydecanoylcarnitine -> (S)-hydroxydecanoyl-CoA + L-carnitine  (cytosol)
   Genes: CPT1C

5917. Production of 3-Ohdecanoylcarnitinec
   (S)-hydroxydecanoyl-CoA + L-carnitine -> CoA + 3-Hydroxydecanoylcarnitine  (cytosol)
   Genes: CPT1B

5918. Production of 3-Ohdecanoylcarnitinec (reversible)
   CoA + 3-Hydroxydecanoylcarnitine -> (S)-hydroxydecanoyl-CoA + L-carnitine  (cytosol)
   Genes: CPT1B

5919. Production of 3-Ohdodecanoylcarnitinec
   (S)-3-hydroxydodecanoyl-CoA + L-carnitine -> CoA + 3-Hydroxydodecanoylcarnitine  (cytosol)
   Genes: CPT1A

5920. Production of 3-Ohdodecanoylcarnitinec (reversible)
   CoA + 3-Hydroxydodecanoylcarnitine -> (S)-3-hydroxydodecanoyl-CoA + L-carnitine  (cytosol)
   Genes: CPT1A

5921. Production of 3-Ohdodecanoylcarnitinec
   (S)-3-hydroxydodecanoyl-CoA + L-carnitine -> CoA + 3-Hydroxydodecanoylcarnitine  (cytosol)
   Genes: CPT1C

5922. Production of 3-Ohdodecanoylcarnitinec (reversible)
   CoA + 3-Hydroxydodecanoylcarnitine -> (S)-3-hydroxydodecanoyl-CoA + L-carnitine  (cytosol)
   Genes: CPT1C

5923. Production of 3-Ohdodecanoylcarnitinec
   (S)-3-hydroxydodecanoyl-CoA + L-carnitine -> CoA + 3-Hydroxydodecanoylcarnitine  (cytosol)
   Genes: CPT1B

5924. Production of 3-Ohdodecanoylcarnitinec (reversible)
   CoA + 3-Hydroxydodecanoylcarnitine -> (S)-3-hydroxydodecanoyl-CoA + L-carnitine  (cytosol)
   Genes: CPT1B

5925. Production of Myristoylcarnitine
   L-carnitine + myristoyl-CoA -> CoA + tetradecanoylcarnitine  (cytosol)
   Genes: CPT1A

5926. Production of Myristoylcarnitine (reversible)
   CoA + tetradecanoylcarnitine -> L-carnitine + myristoyl-CoA  (cytosol)
   Genes: CPT1A

5927. Production of Myristoylcarnitine
   L-carnitine + myristoyl-CoA -> CoA + tetradecanoylcarnitine  (cytosol)
   Genes: CPT1C

5928. Production of Myristoylcarnitine (reversible)
   CoA + tetradecanoylcarnitine -> L-carnitine + myristoyl-CoA  (cytosol)
   Genes: CPT1C

5929. Production of Myristoylcarnitine
   L-carnitine + myristoyl-CoA -> CoA + tetradecanoylcarnitine  (cytosol)
   Genes: CPT1B

5930. Production of Myristoylcarnitine (reversible)
   CoA + tetradecanoylcarnitine -> L-carnitine + myristoyl-CoA  (cytosol)
   Genes: CPT1B

5931. Production of 3-Hydroxytetradecenoyl Carnitine
   L-carnitine + 3-Hydroxy Tetradecenoyl-7 Coenzyme A -> CoA + 3-Hydroxy Tetradecenoyl-7-Carnitine  (cytosol)
   Genes: CPT1A

5932. Production of 3-Hydroxytetradecenoyl Carnitine (reversible)
   CoA + 3-Hydroxy Tetradecenoyl-7-Carnitine -> L-carnitine + 3-Hydroxy Tetradecenoyl-7 Coenzyme A  (cytosol)
   Genes: CPT1A

5933. Production of 3-Hydroxytetradecenoyl Carnitine
   L-carnitine + 3-Hydroxy Tetradecenoyl-7 Coenzyme A -> CoA + 3-Hydroxy Tetradecenoyl-7-Carnitine  (cytosol)
   Genes: CPT1C

5934. Production of 3-Hydroxytetradecenoyl Carnitine (reversible)
   CoA + 3-Hydroxy Tetradecenoyl-7-Carnitine -> L-carnitine + 3-Hydroxy Tetradecenoyl-7 Coenzyme A  (cytosol)
   Genes: CPT1C

5935. Production of 3-Hydroxytetradecenoyl Carnitine
   L-carnitine + 3-Hydroxy Tetradecenoyl-7 Coenzyme A -> CoA + 3-Hydroxy Tetradecenoyl-7-Carnitine  (cytosol)
   Genes: CPT1B

5936. Production of 3-Hydroxytetradecenoyl Carnitine (reversible)
   CoA + 3-Hydroxy Tetradecenoyl-7-Carnitine -> L-carnitine + 3-Hydroxy Tetradecenoyl-7 Coenzyme A  (cytosol)
   Genes: CPT1B

5937. Production of Tetradecadienoylcarnitine
   L-carnitine + Tetradecadienoyl Coenzyme A -> CoA + Tetradecadienoyl Carnitine  (cytosol)
   Genes: CPT1A

5938. Production of Tetradecadienoylcarnitine (reversible)
   CoA + Tetradecadienoyl Carnitine -> L-carnitine + Tetradecadienoyl Coenzyme A  (cytosol)
   Genes: CPT1A

5939. Production of Tetradecadienoylcarnitine
   L-carnitine + Tetradecadienoyl Coenzyme A -> CoA + Tetradecadienoyl Carnitine  (cytosol)
   Genes: CPT1C

5940. Production of Tetradecadienoylcarnitine (reversible)
   CoA + Tetradecadienoyl Carnitine -> L-carnitine + Tetradecadienoyl Coenzyme A  (cytosol)
   Genes: CPT1C

5941. Production of Tetradecadienoylcarnitine
   L-carnitine + Tetradecadienoyl Coenzyme A -> CoA + Tetradecadienoyl Carnitine  (cytosol)
   Genes: CPT1B

5942. Production of Tetradecadienoylcarnitine (reversible)
   CoA + Tetradecadienoyl Carnitine -> L-carnitine + Tetradecadienoyl Coenzyme A  (cytosol)
   Genes: CPT1B

5943. Production of 3-Hydroxytetradeca Dienoyl Carnitine
   L-carnitine + 3-Hydroxy Trans5,8Tetradecadienoyl Coenzyme A -> CoA + 3-Hydroxy Trans5,8Tetradecadienoyl Carnitine  (cytosol)
   Genes: CPT1A

5944. Production of 3-Hydroxytetradeca Dienoyl Carnitine (reversible)
   CoA + 3-Hydroxy Trans5,8Tetradecadienoyl Carnitine -> L-carnitine + 3-Hydroxy Trans5,8Tetradecadienoyl Coenzyme A  (cytosol)
   Genes: CPT1A

5945. Production of 3-Hydroxytetradeca Dienoyl Carnitine
   L-carnitine + 3-Hydroxy Trans5,8Tetradecadienoyl Coenzyme A -> CoA + 3-Hydroxy Trans5,8Tetradecadienoyl Carnitine  (cytosol)
   Genes: CPT1C

5946. Production of 3-Hydroxytetradeca Dienoyl Carnitine (reversible)
   CoA + 3-Hydroxy Trans5,8Tetradecadienoyl Carnitine -> L-carnitine + 3-Hydroxy Trans5,8Tetradecadienoyl Coenzyme A  (cytosol)
   Genes: CPT1C

5947. Production of 3-Hydroxytetradeca Dienoyl Carnitine
   L-carnitine + 3-Hydroxy Trans5,8Tetradecadienoyl Coenzyme A -> CoA + 3-Hydroxy Trans5,8Tetradecadienoyl Carnitine  (cytosol)
   Genes: CPT1B

5948. Production of 3-Hydroxytetradeca Dienoyl Carnitine (reversible)
   CoA + 3-Hydroxy Trans5,8Tetradecadienoyl Carnitine -> L-carnitine + 3-Hydroxy Trans5,8Tetradecadienoyl Coenzyme A  (cytosol)
   Genes: CPT1B

5949. Production of 3-Hydroxytetradecanoylcarnitine
   (S)-3-hydroxytetradecanoyl-CoA + L-carnitine -> CoA + 3-Hydroxy-Tetradecanoyl Carnitine  (cytosol)
   Genes: CPT1A

5950. Production of 3-Hydroxytetradecanoylcarnitine (reversible)
   CoA + 3-Hydroxy-Tetradecanoyl Carnitine -> (S)-3-hydroxytetradecanoyl-CoA + L-carnitine  (cytosol)
   Genes: CPT1A

5951. Production of 3-Hydroxytetradecanoylcarnitine
   (S)-3-hydroxytetradecanoyl-CoA + L-carnitine -> CoA + 3-Hydroxy-Tetradecanoyl Carnitine  (cytosol)
   Genes: CPT1C

5952. Production of 3-Hydroxytetradecanoylcarnitine (reversible)
   CoA + 3-Hydroxy-Tetradecanoyl Carnitine -> (S)-3-hydroxytetradecanoyl-CoA + L-carnitine  (cytosol)
   Genes: CPT1C

5953. Production of 3-Hydroxytetradecanoylcarnitine
   (S)-3-hydroxytetradecanoyl-CoA + L-carnitine -> CoA + 3-Hydroxy-Tetradecanoyl Carnitine  (cytosol)
   Genes: CPT1B

5954. Production of 3-Hydroxytetradecanoylcarnitine (reversible)
   CoA + 3-Hydroxy-Tetradecanoyl Carnitine -> (S)-3-hydroxytetradecanoyl-CoA + L-carnitine  (cytosol)
   Genes: CPT1B

5955. Production of 3-Hydroxyhexadecenoylcarnitine
   L-carnitine + 3-Hydroxyhexadecenoyl Coenzyme A -> CoA + 3-Hydroxyhexadecenoylcarnitine  (cytosol)
   Genes: CPT1A

5956. Production of 3-Hydroxyhexadecenoylcarnitine (reversible)
   CoA + 3-Hydroxyhexadecenoylcarnitine -> L-carnitine + 3-Hydroxyhexadecenoyl Coenzyme A  (cytosol)
   Genes: CPT1A

5957. Production of 3-Hydroxyhexadecenoylcarnitine
   L-carnitine + 3-Hydroxyhexadecenoyl Coenzyme A -> CoA + 3-Hydroxyhexadecenoylcarnitine  (cytosol)
   Genes: CPT1C

5958. Production of 3-Hydroxyhexadecenoylcarnitine (reversible)
   CoA + 3-Hydroxyhexadecenoylcarnitine -> L-carnitine + 3-Hydroxyhexadecenoyl Coenzyme A  (cytosol)
   Genes: CPT1C

5959. Production of 3-Hydroxyhexadecenoylcarnitine
   L-carnitine + 3-Hydroxyhexadecenoyl Coenzyme A -> CoA + 3-Hydroxyhexadecenoylcarnitine  (cytosol)
   Genes: CPT1B

5960. Production of 3-Hydroxyhexadecenoylcarnitine (reversible)
   CoA + 3-Hydroxyhexadecenoylcarnitine -> L-carnitine + 3-Hydroxyhexadecenoyl Coenzyme A  (cytosol)
   Genes: CPT1B

5961. Production of 3-Hydroxy Hexadecadienoyl Carnitine
   L-carnitine + 3-Hydroxy Trans7,10-Hexadecadienoyl Coenzyme A -> CoA + 3-Hydroxy Trans7,10-Hexadecadienoyl Carnitine  (cytosol)
   Genes: CPT1A

5962. Production of 3-Hydroxy Hexadecadienoyl Carnitine (reversible)
   CoA + 3-Hydroxy Trans7,10-Hexadecadienoyl Carnitine -> L-carnitine + 3-Hydroxy Trans7,10-Hexadecadienoyl Coenzyme A  (cytosol)
   Genes: CPT1A

5963. Production of 3-Hydroxy Hexadecadienoyl Carnitine
   L-carnitine + 3-Hydroxy Trans7,10-Hexadecadienoyl Coenzyme A -> CoA + 3-Hydroxy Trans7,10-Hexadecadienoyl Carnitine  (cytosol)
   Genes: CPT1C

5964. Production of 3-Hydroxy Hexadecadienoyl Carnitine (reversible)
   CoA + 3-Hydroxy Trans7,10-Hexadecadienoyl Carnitine -> L-carnitine + 3-Hydroxy Trans7,10-Hexadecadienoyl Coenzyme A  (cytosol)
   Genes: CPT1C

5965. Production of 3-Hydroxy Hexadecadienoyl Carnitine
   L-carnitine + 3-Hydroxy Trans7,10-Hexadecadienoyl Coenzyme A -> CoA + 3-Hydroxy Trans7,10-Hexadecadienoyl Carnitine  (cytosol)
   Genes: CPT1B

5966. Production of 3-Hydroxy Hexadecadienoyl Carnitine (reversible)
   CoA + 3-Hydroxy Trans7,10-Hexadecadienoyl Carnitine -> L-carnitine + 3-Hydroxy Trans7,10-Hexadecadienoyl Coenzyme A  (cytosol)
   Genes: CPT1B

5967. Production of Hexadecanedioylcarnitine
   L-carnitine + Hexadecanedioyl Coenzyme A -> CoA + Hexadecanedioic Acid Mono-L-Carnitine Ester  (cytosol)
   Genes: CPT1A

5968. Production of Hexadecanedioylcarnitine (reversible)
   CoA + Hexadecanedioic Acid Mono-L-Carnitine Ester -> L-carnitine + Hexadecanedioyl Coenzyme A  (cytosol)
   Genes: CPT1A

5969. Production of Hexadecanedioylcarnitine
   L-carnitine + Hexadecanedioyl Coenzyme A -> CoA + Hexadecanedioic Acid Mono-L-Carnitine Ester  (cytosol)
   Genes: CPT1C

5970. Production of Hexadecanedioylcarnitine (reversible)
   CoA + Hexadecanedioic Acid Mono-L-Carnitine Ester -> L-carnitine + Hexadecanedioyl Coenzyme A  (cytosol)
   Genes: CPT1C

5971. Production of Hexadecanedioylcarnitine
   L-carnitine + Hexadecanedioyl Coenzyme A -> CoA + Hexadecanedioic Acid Mono-L-Carnitine Ester  (cytosol)
   Genes: CPT1B

5972. Production of Hexadecanedioylcarnitine (reversible)
   CoA + Hexadecanedioic Acid Mono-L-Carnitine Ester -> L-carnitine + Hexadecanedioyl Coenzyme A  (cytosol)
   Genes: CPT1B

5973. Production of 3-Hydroxyhexadecanoylcarnitinec
   L-carnitine + 3-Hydroxyhexadecanoyl Coenzyme A -> CoA + 3-Hydroxyhexadecanoylcarnitine  (cytosol)
   Genes: CPT1A

5974. Production of 3-Hydroxyhexadecanoylcarnitinec (reversible)
   CoA + 3-Hydroxyhexadecanoylcarnitine -> L-carnitine + 3-Hydroxyhexadecanoyl Coenzyme A  (cytosol)
   Genes: CPT1A

5975. Production of 3-Hydroxyhexadecanoylcarnitinec
   L-carnitine + 3-Hydroxyhexadecanoyl Coenzyme A -> CoA + 3-Hydroxyhexadecanoylcarnitine  (cytosol)
   Genes: CPT1C

5976. Production of 3-Hydroxyhexadecanoylcarnitinec (reversible)
   CoA + 3-Hydroxyhexadecanoylcarnitine -> L-carnitine + 3-Hydroxyhexadecanoyl Coenzyme A  (cytosol)
   Genes: CPT1C

5977. Production of 3-Hydroxyhexadecanoylcarnitinec
   L-carnitine + 3-Hydroxyhexadecanoyl Coenzyme A -> CoA + 3-Hydroxyhexadecanoylcarnitine  (cytosol)
   Genes: CPT1B

5978. Production of 3-Hydroxyhexadecanoylcarnitinec (reversible)
   CoA + 3-Hydroxyhexadecanoylcarnitine -> L-carnitine + 3-Hydroxyhexadecanoyl Coenzyme A  (cytosol)
   Genes: CPT1B

5979. Production of 3-Hydroxyoctadecadienoylcarnitine
   L-carnitine + 3-Hydroxyoctadecadienoyl Coenzyme A -> CoA + 3-Hydroxyoctadecadienoylcarnitine  (cytosol)
   Genes: CPT1A

5980. Production of 3-Hydroxyoctadecadienoylcarnitine (reversible)
   CoA + 3-Hydroxyoctadecadienoylcarnitine -> L-carnitine + 3-Hydroxyoctadecadienoyl Coenzyme A  (cytosol)
   Genes: CPT1A

5981. Production of 3-Hydroxyoctadecadienoylcarnitine
   L-carnitine + 3-Hydroxyoctadecadienoyl Coenzyme A -> CoA + 3-Hydroxyoctadecadienoylcarnitine  (cytosol)
   Genes: CPT1C

5982. Production of 3-Hydroxyoctadecadienoylcarnitine (reversible)
   CoA + 3-Hydroxyoctadecadienoylcarnitine -> L-carnitine + 3-Hydroxyoctadecadienoyl Coenzyme A  (cytosol)
   Genes: CPT1C

5983. Production of 3-Hydroxyoctadecadienoylcarnitine
   L-carnitine + 3-Hydroxyoctadecadienoyl Coenzyme A -> CoA + 3-Hydroxyoctadecadienoylcarnitine  (cytosol)
   Genes: CPT1B

5984. Production of 3-Hydroxyoctadecadienoylcarnitine (reversible)
   CoA + 3-Hydroxyoctadecadienoylcarnitine -> L-carnitine + 3-Hydroxyoctadecadienoyl Coenzyme A  (cytosol)
   Genes: CPT1B

5985. Production of 3-Hydroxyoctadecanoylcarnitine
   L-carnitine + (S)-3-Hydroxyoctadecanoyl Coenzyme A -> CoA + 3-Hydroxyoctadecanoyl Carnitine  (cytosol)
   Genes: CPT1A

5986. Production of 3-Hydroxyoctadecanoylcarnitine (reversible)
   CoA + 3-Hydroxyoctadecanoyl Carnitine -> L-carnitine + (S)-3-Hydroxyoctadecanoyl Coenzyme A  (cytosol)
   Genes: CPT1A

5987. Production of 3-Hydroxyoctadecanoylcarnitine
   L-carnitine + (S)-3-Hydroxyoctadecanoyl Coenzyme A -> CoA + 3-Hydroxyoctadecanoyl Carnitine  (cytosol)
   Genes: CPT1C

5988. Production of 3-Hydroxyoctadecanoylcarnitine (reversible)
   CoA + 3-Hydroxyoctadecanoyl Carnitine -> L-carnitine + (S)-3-Hydroxyoctadecanoyl Coenzyme A  (cytosol)
   Genes: CPT1C

5989. Production of 3-Hydroxyoctadecanoylcarnitine
   L-carnitine + (S)-3-Hydroxyoctadecanoyl Coenzyme A -> CoA + 3-Hydroxyoctadecanoyl Carnitine  (cytosol)
   Genes: CPT1B

5990. Production of 3-Hydroxyoctadecanoylcarnitine (reversible)
   CoA + 3-Hydroxyoctadecanoyl Carnitine -> L-carnitine + (S)-3-Hydroxyoctadecanoyl Coenzyme A  (cytosol)
   Genes: CPT1B

5991. Production of 3-Hydroxybytyryl Carnitinec
   (R)-3-hydroxybutanoyl-CoA + L-carnitine -> CoA + 3-Hydroxy Butyryl Carnitine  (cytosol)
   Genes: CPT1A

5992. Production of 3-Hydroxybytyryl Carnitinec (reversible)
   CoA + 3-Hydroxy Butyryl Carnitine -> (R)-3-hydroxybutanoyl-CoA + L-carnitine  (cytosol)
   Genes: CPT1A

5993. Production of 3-Hydroxybytyryl Carnitinec
   (R)-3-hydroxybutanoyl-CoA + L-carnitine -> CoA + 3-Hydroxy Butyryl Carnitine  (cytosol)
   Genes: CPT1C

5994. Production of 3-Hydroxybytyryl Carnitinec (reversible)
   CoA + 3-Hydroxy Butyryl Carnitine -> (R)-3-hydroxybutanoyl-CoA + L-carnitine  (cytosol)
   Genes: CPT1C

5995. Production of 3-Hydroxybytyryl Carnitinec
   (R)-3-hydroxybutanoyl-CoA + L-carnitine -> CoA + 3-Hydroxy Butyryl Carnitine  (cytosol)
   Genes: CPT1B

5996. Production of 3-Hydroxybytyryl Carnitinec (reversible)
   CoA + 3-Hydroxy Butyryl Carnitine -> (R)-3-hydroxybutanoyl-CoA + L-carnitine  (cytosol)
   Genes: CPT1B

5997. Production of Isovalerylcarnitine
   isovaleryl-CoA + L-carnitine -> CoA + Isovaleryl Carnitine  (cytosol)
   Genes: CPT1A

5998. Production of Isovalerylcarnitine (reversible)
   CoA + Isovaleryl Carnitine -> isovaleryl-CoA + L-carnitine  (cytosol)
   Genes: CPT1A

5999. Production of Isovalerylcarnitine
   isovaleryl-CoA + L-carnitine -> CoA + Isovaleryl Carnitine  (cytosol)
   Genes: CPT1C

6000. Production of Isovalerylcarnitine (reversible)
   CoA + Isovaleryl Carnitine -> isovaleryl-CoA + L-carnitine  (cytosol)
   Genes: CPT1C

6001. Production of Isovalerylcarnitine
   isovaleryl-CoA + L-carnitine -> CoA + Isovaleryl Carnitine  (cytosol)
   Genes: CPT1B

6002. Production of Isovalerylcarnitine (reversible)
   CoA + Isovaleryl Carnitine -> isovaleryl-CoA + L-carnitine  (cytosol)
   Genes: CPT1B

6003. Production of Tiglylcarnitine
   L-carnitine + tiglyl-CoA -> CoA + Tiglyl Carnitine  (cytosol)
   Genes: CPT1A

6004. Production of Tiglylcarnitine (reversible)
   CoA + Tiglyl Carnitine -> L-carnitine + tiglyl-CoA  (cytosol)
   Genes: CPT1A

6005. Production of Tiglylcarnitine
   L-carnitine + tiglyl-CoA -> CoA + Tiglyl Carnitine  (cytosol)
   Genes: CPT1C

6006. Production of Tiglylcarnitine (reversible)
   CoA + Tiglyl Carnitine -> L-carnitine + tiglyl-CoA  (cytosol)
   Genes: CPT1C

6007. Production of Tiglylcarnitine
   L-carnitine + tiglyl-CoA -> CoA + Tiglyl Carnitine  (cytosol)
   Genes: CPT1B

6008. Production of Tiglylcarnitine (reversible)
   CoA + Tiglyl Carnitine -> L-carnitine + tiglyl-CoA  (cytosol)
   Genes: CPT1B

6009. Production of Hexanoylcarnitine
   hexanoyl-CoA + L-carnitine -> CoA + Hexanoyl Carnitine  (cytosol)
   Genes: CPT1A

6010. Production of Hexanoylcarnitine (reversible)
   CoA + Hexanoyl Carnitine -> hexanoyl-CoA + L-carnitine  (cytosol)
   Genes: CPT1A

6011. MAR00168_EXP_1, EC 6.2.1.2
   AMP + hexanoyl-CoA + PPi -> ATP + CoA + hexanoic acid  (cytosol)
   Genes: ACSM3

6012. (reversible), EC 6.2.1.2
   ATP + CoA + hexanoic acid -> AMP + hexanoyl-CoA + PPi  (cytosol)
   Genes: ACSM3

6013. MAR00168_EXP_2, EC 6.2.1.2
   AMP + hexanoyl-CoA + PPi -> ATP + CoA + hexanoic acid  (cytosol)
   Genes: ACSM2B

6014. (reversible), EC 6.2.1.2
   ATP + CoA + hexanoic acid -> AMP + hexanoyl-CoA + PPi  (cytosol)
   Genes: ACSM2B

6015. MAR00168_EXP_3, EC 6.2.1.2
   AMP + hexanoyl-CoA + PPi -> ATP + CoA + hexanoic acid  (cytosol)
   Genes: ACSM1

6016. (reversible), EC 6.2.1.2
   ATP + CoA + hexanoic acid -> AMP + hexanoyl-CoA + PPi  (cytosol)
   Genes: ACSM1

6017. MAR00168_EXP_4, EC 6.2.1.2
   AMP + hexanoyl-CoA + PPi -> ATP + CoA + hexanoic acid  (cytosol)
   Genes: ACSM5

6018. (reversible), EC 6.2.1.2
   ATP + CoA + hexanoic acid -> AMP + hexanoyl-CoA + PPi  (cytosol)
   Genes: ACSM5

6019. MAR00168_EXP_5, EC 6.2.1.2
   AMP + hexanoyl-CoA + PPi -> ATP + CoA + hexanoic acid  (cytosol)
   Genes: ACSM2A

6020. (reversible), EC 6.2.1.2
   ATP + CoA + hexanoic acid -> AMP + hexanoyl-CoA + PPi  (cytosol)
   Genes: ACSM2A

6021. MAR00168_EXP_6, EC 6.2.1.2
   AMP + hexanoyl-CoA + PPi -> ATP + CoA + hexanoic acid  (cytosol)
   Genes: ACSM4

6022. (reversible), EC 6.2.1.2
   ATP + CoA + hexanoic acid -> AMP + hexanoyl-CoA + PPi  (cytosol)
   Genes: ACSM4

6023. Production of Hexanoylcarnitine
   hexanoyl-CoA + L-carnitine -> CoA + Hexanoyl Carnitine  (cytosol)
   Genes: CPT1C

6024. Production of Hexanoylcarnitine (reversible)
   CoA + Hexanoyl Carnitine -> hexanoyl-CoA + L-carnitine  (cytosol)
   Genes: CPT1C

6025. Production of Hexanoylcarnitine
   hexanoyl-CoA + L-carnitine -> CoA + Hexanoyl Carnitine  (cytosol)
   Genes: CPT1B

6026. Production of Hexanoylcarnitine (reversible)
   CoA + Hexanoyl Carnitine -> hexanoyl-CoA + L-carnitine  (cytosol)
   Genes: CPT1B

6027. Acylcoa Hydrolase, Cytosolic, EC 3.1.2.2
   H2O + hexanoyl-CoA -> CoA + H+ + Hexanoate (N-C6:0)  (cytosol)

6028. Acylcoa Hydrolase, Cytosolic (reversible), EC 3.1.2.2
   CoA + H+ + Hexanoate (N-C6:0) -> H2O + hexanoyl-CoA  (cytosol)

6029. Formation of Hexanoic Acid
   H2O + hexanoyl-CoA -> CoA + H+ + hexanoic acid  (cytosol)

6030. Formation of 5-Hydroxy-Hexanoate
   H+ + hexanoic acid + NADPH + O2 -> H2O + NADP+ + 5-Hydroxyhexanoic Acid  (cytosol)

6031. Formation of Hexanoyl-Glycine, EC 2.3.1.13
   glycine + hexanoyl-CoA -> CoA + H+ + Hexanoyl-Glycine  (cytosol)
   Genes: GLYAT

6032. Production of Adipoylcarnitine
   L-carnitine + Adipoyl Coenzyme A -> CoA + Adipoyl Carnitine  (cytosol)
   Genes: CPT1A

6033. Production of Adipoylcarnitine (reversible)
   CoA + Adipoyl Carnitine -> L-carnitine + Adipoyl Coenzyme A  (cytosol)
   Genes: CPT1A

6034. Production of Adipoylcarnitine
   L-carnitine + Adipoyl Coenzyme A -> CoA + Adipoyl Carnitine  (cytosol)
   Genes: CPT1C

6035. Production of Adipoylcarnitine (reversible)
   CoA + Adipoyl Carnitine -> L-carnitine + Adipoyl Coenzyme A  (cytosol)
   Genes: CPT1C

6036. Production of Adipoylcarnitine
   L-carnitine + Adipoyl Coenzyme A -> CoA + Adipoyl Carnitine  (cytosol)
   Genes: CPT1B

6037. Production of Adipoylcarnitine (reversible)
   CoA + Adipoyl Carnitine -> L-carnitine + Adipoyl Coenzyme A  (cytosol)
   Genes: CPT1B

6038. Production of Suberylcarnitine
   L-carnitine + Suberyl Coenzyme A -> CoA + Suberyl Carnitine  (cytosol)
   Genes: CPT1A

6039. Production of Suberylcarnitine (reversible)
   CoA + Suberyl Carnitine -> L-carnitine + Suberyl Coenzyme A  (cytosol)
   Genes: CPT1A

6040. Production of Suberylcarnitine
   L-carnitine + Suberyl Coenzyme A -> CoA + Suberyl Carnitine  (cytosol)
   Genes: CPT1C

6041. Production of Suberylcarnitine (reversible)
   CoA + Suberyl Carnitine -> L-carnitine + Suberyl Coenzyme A  (cytosol)
   Genes: CPT1C

6042. Production of Suberylcarnitine
   L-carnitine + Suberyl Coenzyme A -> CoA + Suberyl Carnitine  (cytosol)
   Genes: CPT1B

6043. Production of Suberylcarnitine (reversible)
   CoA + Suberyl Carnitine -> L-carnitine + Suberyl Coenzyme A  (cytosol)
   Genes: CPT1B

6044. Formation of Dodecanedioyl Carnitine
   L-carnitine + Dodecanedioyl Coenzyme A -> CoA + Dodecanedioyl Carnitine  (cytosol)
   Genes: CPT1A

6045. Formation of Dodecanedioyl Carnitine (reversible)
   CoA + Dodecanedioyl Carnitine -> L-carnitine + Dodecanedioyl Coenzyme A  (cytosol)
   Genes: CPT1A

6046. Formation of Dodecanedioyl Carnitine
   L-carnitine + Dodecanedioyl Coenzyme A -> CoA + Dodecanedioyl Carnitine  (cytosol)
   Genes: CPT1C

6047. Formation of Dodecanedioyl Carnitine (reversible)
   CoA + Dodecanedioyl Carnitine -> L-carnitine + Dodecanedioyl Coenzyme A  (cytosol)
   Genes: CPT1C

6048. Formation of Dodecanedioyl Carnitine
   L-carnitine + Dodecanedioyl Coenzyme A -> CoA + Dodecanedioyl Carnitine  (cytosol)
   Genes: CPT1B

6049. Formation of Dodecanedioyl Carnitine (reversible)
   CoA + Dodecanedioyl Carnitine -> L-carnitine + Dodecanedioyl Coenzyme A  (cytosol)
   Genes: CPT1B

6050. Malonylcoa->Malonylcarnitine
   L-carnitine + malonyl-CoA -> CoA + Malonyl Carnitine  (cytosol)
   Genes: CPT1A

6051. Malonylcoa->Malonylcarnitine (reversible)
   CoA + Malonyl Carnitine -> L-carnitine + malonyl-CoA  (cytosol)
   Genes: CPT1A

6052. Malonylcoa->Malonylcarnitine
   L-carnitine + malonyl-CoA -> CoA + Malonyl Carnitine  (cytosol)
   Genes: CPT1C

6053. Malonylcoa->Malonylcarnitine (reversible)
   CoA + Malonyl Carnitine -> L-carnitine + malonyl-CoA  (cytosol)
   Genes: CPT1C

6054. Malonylcoa->Malonylcarnitine
   L-carnitine + malonyl-CoA -> CoA + Malonyl Carnitine  (cytosol)
   Genes: CPT1B

6055. Malonylcoa->Malonylcarnitine (reversible)
   CoA + Malonyl Carnitine -> L-carnitine + malonyl-CoA  (cytosol)
   Genes: CPT1B

6056. Succ->C4Dcc
   L-carnitine + succinyl-CoA -> CoA + Succinyl Carnitine  (cytosol)
   Genes: CPT1C

6057. Succ->C4Dcc (reversible)
   CoA + Succinyl Carnitine -> L-carnitine + succinyl-CoA  (cytosol)
   Genes: CPT1C

6058. Succ->C4Dcc
   L-carnitine + succinyl-CoA -> CoA + Succinyl Carnitine  (cytosol)
   Genes: CPT1B

6059. Succ->C4Dcc (reversible)
   CoA + Succinyl Carnitine -> L-carnitine + succinyl-CoA  (cytosol)
   Genes: CPT1B

6060. Production of Glutaryl Carnitine
   glutaryl-CoA + H+ + L-carnitine -> CoA + Glutaryl Carnitine  (cytosol)
   Genes: CPT1A

6061. Production of Glutaryl Carnitine (reversible)
   CoA + Glutaryl Carnitine -> glutaryl-CoA + H+ + L-carnitine  (cytosol)
   Genes: CPT1A

6062. Production of Glutaryl Carnitine
   glutaryl-CoA + H+ + L-carnitine -> CoA + Glutaryl Carnitine  (cytosol)
   Genes: CPT1C

6063. Production of Glutaryl Carnitine (reversible)
   CoA + Glutaryl Carnitine -> glutaryl-CoA + H+ + L-carnitine  (cytosol)
   Genes: CPT1C

6064. Production of Glutaryl Carnitine
   glutaryl-CoA + H+ + L-carnitine -> CoA + Glutaryl Carnitine  (cytosol)
   Genes: CPT1B

6065. Production of Glutaryl Carnitine (reversible)
   CoA + Glutaryl Carnitine -> glutaryl-CoA + H+ + L-carnitine  (cytosol)
   Genes: CPT1B

6066. (3-Hydroxyisovalerylcoa->3-Hydroxyisovalerylcarnitine)
   L-carnitine + 3-Hydroxyisovaleryl Coenzyme A -> CoA + 3-Hydroxy-Isovaleryl Carnitine  (cytosol)
   Genes: CPT1A

6067. (3-Hydroxyisovalerylcoa->3-Hydroxyisovalerylcarnitine) (reversible)
   CoA + 3-Hydroxy-Isovaleryl Carnitine -> L-carnitine + 3-Hydroxyisovaleryl Coenzyme A  (cytosol)
   Genes: CPT1A

6068. (3-Hydroxyisovalerylcoa->3-Hydroxyisovalerylcarnitine)
   L-carnitine + 3-Hydroxyisovaleryl Coenzyme A -> CoA + 3-Hydroxy-Isovaleryl Carnitine  (cytosol)
   Genes: CPT1C